EXCHANGE/DEMAND/SINK in an organism or community that the file does not name
Subsystem of reduced_model_S26 (LewisLabUCSD/iCHO3K), a genome-scale metabolic model of an organism or community that the file does not name. It holds 105 reactions and 38 genes.

reaction | equation | compartment | EC | gene rule | PMID
release of riboflavin into the portal blood. | atp c10h12n5o13p3 [cytosol] + h2o [cytosol] + riboflavin c17h20n4o6 [cytosol] => H+ [cytosol] + phosphate [cytosol] + adp c10h12n5o10p2 [cytosol] + riboflavin c17h20n4o6 [extracellular space] | several | - | Slc52a3 or Slc52a2 | -
fatty-acid--CoA ligase (n-C19:1) | CoA + atp c10h12n5o13p3 + pristanic acid => diphosphate + amp c10h12n5o7p + pristanoyl-coa; 2,6,10,14-tetramethylpentadecanoyl-coa | peroxisome | - | Slc27a2 or Acsl1 | -
transport of 2-methylcrotonoyl-CoA into cytosol | trans-2-methylbut-2-enoyl-coa [mitochondrion] <=> trans-2-methylbut-2-enoyl-coa [cytosol] | several | - | Dbi | -
production of tiglylcarnitine | l-carnitine + trans-2-methylbut-2-enoyl-coa <=> CoA + tiglyl carnitine; (e)-2-methylbut-2-enoyl carnitin | cytosol | - | Cpt1c or Cpt1a or Cpt1b | -
transport of tiglyl carnitine into the extra cellular fluid | tiglyl carnitine; (e)-2-methylbut-2-enoyl carnitin [cytosol] => tiglyl carnitine; (e)-2-methylbut-2-enoyl carnitin [extracellular space] | several | - | - | -
transport of (R)-3-hydroxybutanoyl-CoA into cytosol | (r)-3-hydroxybutanoyl-coa(4-) [mitochondrion] <=> (r)-3-hydroxybutanoyl-coa(4-) [cytosol] | several | - | Dbi | -
production of 3-hydroxybytyryl carnitinec | l-carnitine + (r)-3-hydroxybutanoyl-coa(4-) <=> CoA + 3-hydroxy butyryl carnitine | cytosol | - | Cpt1c or Cpt1a or Cpt1b | -
transport of 3-hydroxy butyryl carnitine into extra cellular space | 3-hydroxy butyryl carnitine [cytosol] => 3-hydroxy butyryl carnitine [extracellular space] | several | - | - | -
production of adipoyl carnitine | l-carnitine + adipoyl-coa; 5-carboxypentanoyl-coa <=> CoA + adipoyl carnitine; 5-carboxypentanoyl carnitine | peroxisome | - | Crot | -
transport of adipoyl carnitine into cytosol | adipoyl carnitine; 5-carboxypentanoyl carnitine [peroxisome] <=> adipoyl carnitine; 5-carboxypentanoyl carnitine [cytosol] | several | - | Slc25a20 | -
production of adipoylcarnitine | l-carnitine + adipoyl-coa; 5-carboxypentanoyl-coa <=> CoA + adipoyl carnitine; 5-carboxypentanoyl carnitine | cytosol | - | Cpt1c or Cpt1a or Cpt1b | -
thioesterification of adipoyl coA for release into cytosol | h2o + adipoyl-coa; 5-carboxypentanoyl-coa => H+ + CoA + adipic acid; hexane-1,6-dioic acid | peroxisome | - | LOC100761464 | -
transport into cytosol (diffusion) | adipic acid; hexane-1,6-dioic acid [peroxisome] <=> adipic acid; hexane-1,6-dioic acid [cytosol] | several | - | - | -
activation of adipic acid for formation of adipoyl carnitine | atp c10h12n5o13p3 + CoA + adipic acid; hexane-1,6-dioic acid => amp c10h12n5o7p + diphosphate + adipoyl-coa; 5-carboxypentanoyl-coa | cytosol | - | - | -
transport of Alanylalanine by the apical PEPT1 amino acid transporters across the brush border cells of the enterocytes of the intestine and renal cells | H+ [extracellular space] + d-alanyl-d-alanine [extracellular space] => H+ [cytosol] + d-alanyl-d-alanine [cytosol] | several | - | Slc15a1 | -
Hydrolysis of Alanylalanine | h2o + d-alanyl-d-alanine => 2 l-alanine | cytosol | - | Cndp1 or Cndp2 | -
transport of Alanine by y+LAT1 or y+LAT2 with co-transporter of h in small intestine and kidney | l-argininium(1+) [cytosol] + H+ [extracellular space] + l-alanine [extracellular space] => H+ [cytosol] + l-alanine [cytosol] + l-argininium(1+) [extracellular space] | several | - | (Slc3a2 and Slc7a6) or (Slc3a2 and Slc7a7) | -
Uptake of arachidate by the enterocytes | atp c10h12n5o13p3 [cytosol] + CoA [cytosol] + arachidic acid [extracellular space] => amp c10h12n5o7p [cytosol] + diphosphate [cytosol] + arachidyl coenzyme a [cytosol] | several | - | Slc27a1 or Slc27a2 or Slc27a3 or Slc27a4 | -
transport of beta alanine into the intestinal cells by beta transport system | 2 sodium [extracellular space] + beta-alanine [extracellular space] + chloride [extracellular space] => beta-alanine [cytosol] + 2 sodium [cytosol] + chloride [cytosol] | several | - | Slc6a6 | -
transport of acetylcarnitine from peroxisomes to cytosol | o acetylcarnitine c9h17no4 [peroxisome] <=> o acetylcarnitine c9h17no4 [cytosol] | several | - | Slc25a20 | -
production of propionylcarnitine | propanoyl-coa + l-carnitine <=> CoA + propionyl-carnitine | cytosol | - | Cpt1a or Cpt1b or Cpt1c | -
production of butyrylcarnitine | l-carnitine + butanoyl-coa <=> CoA + butyryl carnitine | cytosol | - | Cpt1a or Cpt1b or Cpt1c | -
transport of bytyrylcarnitine into mitochondrial matrix | butyryl carnitine [cytosol] => butyryl carnitine [mitochondrion] | several | - | Slc25a20 | -
transport of butyryl carnitine in the mitochondrial matrix for final hydrolysis | CoA + butyryl carnitine => l-carnitine + butanoyl-coa | mitochondrion | - | Cpt2 | -
production of octanoylcarnitine | l-carnitine + octenoyl coenzyme a <=> CoA + octanoyl carnitine | cytosol | - | Cpt1c or Cpt1a or Cpt1b | -
transport of dimethylnonanoylcarnitine from peroxisomes to cytosol | 4,8 dimethylnonanoyl carnitine [peroxisome] => 4,8 dimethylnonanoyl carnitine [cytosol] | several | - | Slc25a20 | -
activation of docosanoic acid for transport | atp c10h12n5o13p3 + CoA + behenate, docosanoate => amp c10h12n5o7p + diphosphate + docosanoyl coenzyme a | cytosol | - | Slc27a1 or Slc27a2 or Slc27a3 or Slc27a4 or Slc27a6 or Acsbg2 or LOC100773414 or Acsbg1 | -
transport of Glutamine by y+LAT1 or y+LAT2 with co-transporter of h in small intestine and kidney | l-argininium(1+) [cytosol] + H+ [extracellular space] + l-glutamine [extracellular space] => H+ [cytosol] + l-glutamine [cytosol] + l-argininium(1+) [extracellular space] | several | - | (Slc3a2 and Slc7a6) or (Slc3a2 and Slc7a7) | -
transport of Glycyl-glycine by the apical PEPT1 amino acid transporters across the brush border cells of the enterocytes of the intestine and renal cells | glycylglycine c4h8n2o3 [extracellular space] => glycylglycine c4h8n2o3 [cytosol] | several | - | Slc15a1 | -
hydrolysis of glycylycine for uptake | h2o + glycylglycine c4h8n2o3 => 2 glycine | cytosol | - | Cndp1 or Cndp2 | -
hydrolysis of glycylproline in the small intestine for cellular uptake | h2o + l-prolinylglycine <=> l-proline + glycine | cytosol | - | Pepd | -
transport of Glycylleucine by the apical PEPT1 amino acid transporters across the brush border cells of the enterocytes of the intestine and renal cells | H+ [extracellular space] + glycylleucine [extracellular space] => H+ [cytosol] + glycylleucine [cytosol] | several | - | Slc15a1 | -
hydrolysis of Glycylleucine in the small intestine for cellular uptake | h2o + glycylleucine => glycine + l-leucine | cytosol | 3.4.11.2 | Dpep1 or Cndp2 | -
transport of 3,4-Dihydroxy-L-phenylalanine by LAT1 in association with 4F2hc, across the apical surface of the membranes. | l-leucine [cytosol] + 3,4-dihydroxy-l-phenylalanine; L-Dopa [extracellular space] => 3,4-dihydroxy-l-phenylalanine; L-Dopa [cytosol] + l-leucine [extracellular space] | several | - | Slc7a5 and Slc3a2 | -
transport of Leucine by y+LAT1 or y+LAT2 with co-transporter of h in small intestine and kidney | l-argininium(1+) [cytosol] + H+ [extracellular space] + l-leucine [extracellular space] => H+ [cytosol] + l-leucine [cytosol] + l-argininium(1+) [extracellular space] | several | - | (Slc3a2 and Slc7a6) or (Slc3a2 and Slc7a7) | -
hydrolysis of Leucylleucine in the small intestine for cellular uptake | h2o + leucylleucine <=> 2 l-leucine | cytosol | 3.4.13 | Lap3 | -
transport of Glycylproline by the apical PEPT1 amino acid transporters across the brush border cells of the enterocytes of the intestine and renal cells | H+ [extracellular space] + glycylproline [extracellular space] => H+ [cytosol] + glycylproline [cytosol] | several | - | Slc15a1 | -
hydrolysis of Prolylglycine in the small intestine for cellular uptake | h2o + glycylproline => l-proline + glycine | cytosol | 3.4.13.18 | Pepd | -
Transport of Glycylsarcosine by the apical PEPT1 amino acid transporters across the brush border cells of the enterocytes of the intestine, renal cells and brain. | H+ [extracellular space] + glycylsarcosine [extracellular space] => H+ [cytosol] + glycylsarcosine [cytosol] | several | - | Slc15a1 | -
Hydrolysis of glycylsarcosine for uptake | h2o + glycylsarcosine => glycine + sarcosine c3h7no2 | cytosol | - | Tpp1 | -
transport of (S)-3-Hydroxydecanoyl-CoA from mitochondria into the cytosol | (s)-3-hydroxydecanoyl-coa [mitochondrion] <=> (s)-3-hydroxydecanoyl-coa [cytosol] | several | - | Dbi | -
production of 3-OHdecanoylcarnitinec | l-carnitine + (s)-3-hydroxydecanoyl-coa <=> CoA + 3-hydroxydecanoylcarnitine | cytosol | - | Cpt1c or Cpt1a or Cpt1b | -
transport of 3-hydroxydecanoyl carnitine into extra cellular space | 3-hydroxydecanoylcarnitine [cytosol] => 3-hydroxydecanoylcarnitine [extracellular space] | several | - | - | -
transport of (S)-3-Hydroxydodecanoyl-CoA from mitochondria into the cytosol | (s)-3-hydroxydodecanoyl-coa [mitochondrion] <=> (s)-3-hydroxydodecanoyl-coa [cytosol] | several | - | Dbi | -
production of 3-OHdodecanoylcarnitinec | l-carnitine + (s)-3-hydroxydodecanoyl-coa <=> CoA + 3-hydroxydodecanoylcarnitine | cytosol | - | Cpt1c or Cpt1a or Cpt1b | -
transport of 3-hydroxydodecanoyl carnitine into extra cellular space | 3-hydroxydodecanoylcarnitine [cytosol] => 3-hydroxydodecanoylcarnitine [extracellular space] | several | - | - | -
transport of 3-hydroxyhexadecanoylcoa from mitochondria into the cytosol | 3-hydroxyhexadecanoylcoa [mitochondrion] <=> 3-hydroxyhexadecanoylcoa [cytosol] | several | - | Dbi | -
production of 3-hydroxyhexadecanoylcarnitinec | l-carnitine + 3-hydroxyhexadecanoylcoa <=> CoA + 3-hydroxyhexadecanoylcarnitine | cytosol | - | Cpt1a or Cpt1b or Cpt1c | -
transport of 3-hydroxyhexadecanoyl carnitine into extra cellular space | 3-hydroxyhexadecanoylcarnitine [cytosol] => 3-hydroxyhexadecanoylcarnitine [extracellular space] | several | - | - | -
Transport of L-Histidine by y+LAT1 or y+LAT2 transporters in small intestine and kidney | l-argininium(1+) [cytosol] + sodium [extracellular space] + l-histidine [extracellular space] => l-histidine [cytosol] + sodium [cytosol] + l-argininium(1+) [extracellular space] | several | - | (Slc3a2 and Slc7a6) or (Slc7a7 and Slc3a2) | -
Transport of Histidine by y+LAT1 or y+LAT2 with co-transporter of h in small intestine and kidney | l-argininium(1+) [cytosol] + H+ [extracellular space] + l-histidine [extracellular space] => H+ [cytosol] + l-histidine [cytosol] + l-argininium(1+) [extracellular space] | several | - | (Slc3a2 and Slc7a6) or (Slc7a7 and Slc3a2) | -
transport of (S)-3-Hydroxytetradecanoyl-CoA from mitochondria into the cytosol | (s)-3-hydroxytetradecanoyl-coa [mitochondrion] <=> (s)-3-hydroxytetradecanoyl-coa [cytosol] | several | - | Dbi | -
production of 3-hydroxytetradecanoylcarnitine | l-carnitine + (s)-3-hydroxytetradecanoyl-coa <=> CoA + 3-hydroxy-tetradecanoyl carnitine | cytosol | - | Cpt1c or Cpt1a or Cpt1b | -
transport of 3-hydroxy-tetradecanoyl carnitine into extra cellular space | 3-hydroxy-tetradecanoyl carnitine [cytosol] => 3-hydroxy-tetradecanoyl carnitine [extracellular space] | several | - | - | -
transport of Isovaleryl-CoA from mitochondria into cytosol | isovaleryl-coa [mitochondrion] => isovaleryl-coa [cytosol] | several | - | Dbi | -
production of isovalerylcarnitine | l-carnitine + isovaleryl-coa <=> CoA + isovaleryl carnitine | cytosol | - | Cpt1c or Cpt1a or Cpt1b | -
transport of isovaleryl carnitine into the extra cellular space | isovaleryl carnitine [cytosol] => isovaleryl carnitine [extracellular space] | several | - | - | -
transport of Leucylleucine by the apical PEPT1 amino acid transporters across the brush border cells of the enterocytes of the intestine and renal cells | H+ [extracellular space] + leucylleucine [extracellular space] => H+ [cytosol] + leucylleucine [cytosol] | several | - | Slc15a1 | -
uptake of linoleic acid by the enterocytes | atp c10h12n5o13p3 [cytosol] + CoA [cytosol] + Linoleic Acid [extracellular space] => amp c10h12n5o7p [cytosol] + diphosphate [cytosol] + linoleic coenzyme a [cytosol] | several | - | Slc27a4 | -
Malonyl-CoA Decarboxylase cytoplasmic | H+ + malonyl coa c24h33n7o19p3s => co2 + acetyl-coa | cytosol | 4.1.1.9 | Mlycd | -
transport of Methionine by y+LAT1 or y+LAT2 with co-transporter of h in small intestine and kidney | l-argininium(1+) [cytosol] + H+ [extracellular space] + l-methionine [extracellular space] => H+ [cytosol] + l-methionine [cytosol] + l-argininium(1+) [extracellular space] | several | - | (Slc3a2 and Slc7a6) or (Slc3a2 and Slc7a7) | -
transport of nervonylcoa into peroxisomes | atp c10h12n5o13p3 [cytosol] + h2o [cytosol] + nervonyl coenzyme a [cytosol] => H+ [cytosol] + phosphate [cytosol] + adp c10h12n5o10p2 [cytosol] + nervonyl coenzyme a [peroxisome] | several | - | Abcd1 and Abcd2 | -
uptake of vaccenic acid by cells | atp c10h12n5o13p3 [cytosol] + CoA [cytosol] + vaccenic acid [extracellular space] => amp c10h12n5o7p [cytosol] + diphosphate [cytosol] + cis-vaccenoyl CoA [cytosol] | several | - | Slc27a1 or Slc27a2 or Slc27a3 or Slc27a4 or Slc27a5 or Slc27a6 | -
uptake of octadecenoate by the enterocytes | atp c10h12n5o13p3 [cytosol] + CoA [cytosol] + octadecenoate (n-c18:1) [extracellular space] => amp c10h12n5o7p [cytosol] + diphosphate [cytosol] + octadecenoyl-coa (n-c18:1coa) [cytosol] | several | - | Slc27a4 | -
uptake of Hexadecanoate by the enterocytes | atp c10h12n5o13p3 [cytosol] + CoA [cytosol] + hexadecanoate (n-c16:0) [extracellular space] => amp c10h12n5o7p [cytosol] + diphosphate [cytosol] + palmitoyl-coa (n-c16:0coa) [cytosol] | several | 6.2.1.3 | Slc27a4 | -
transport of Phenylalanine by y+LAT1 or y+LAT2 with co-transporter of h in small intestine and kidney | l-argininium(1+) [cytosol] + H+ [extracellular space] + l-phenylalanine [extracellular space] => H+ [cytosol] + l-phenylalanine [cytosol] + l-argininium(1+) [extracellular space] | several | - | (Slc3a2 and Slc7a6) or (Slc3a2 and Slc7a7) | -
transport of pristanoylcoa from cytosol to peroxisomes. | atp c10h12n5o13p3 [cytosol] + h2o [cytosol] + pristanoyl-coa; 2,6,10,14-tetramethylpentadecanoyl-coa [cytosol] => H+ [cytosol] + phosphate [cytosol] + adp c10h12n5o10p2 [cytosol] + pristanoyl-coa; 2,6,10,14-tetramethylpentadecanoyl-coa [peroxisome] | several | - | Abcd3 or Abcd4 | -
transport of Prolylglycine by the apical PEPT1 amino acid transporters across the brush border cells of the enterocytes of the intestine and renal cells | H+ [extracellular space] + l-prolinylglycine [extracellular space] => H+ [cytosol] + l-prolinylglycine [cytosol] | several | - | Slc15a1 | -
uptake of Rtotal2 by enterocytes | atp c10h12n5o13p3 [cytosol] + CoA [cytosol] + r total 2 position [extracellular space] => amp c10h12n5o7p [cytosol] + diphosphate [cytosol] + rtotal2coa c [cytosol] | several | - | Slc27a4 | -
uptake of Rtotal3 by enterocytes | atp c10h12n5o13p3 [cytosol] + CoA [cytosol] + r total 3 position [extracellular space] => amp c10h12n5o7p [cytosol] + diphosphate [cytosol] + rtotal3coa c [cytosol] | several | - | Slc27a4 | -
uptake of Rtotal by enterocytes | atp c10h12n5o13p3 [cytosol] + CoA [cytosol] + rtotal c [extracellular space] => amp c10h12n5o7p [cytosol] + diphosphate [cytosol] + rtotalcoa c [cytosol] | several | - | Slc27a4 | -
thioesterification of suberyl coa for release into cytosol | h2o + suberyl-coa; octadioyl-coa => H+ + CoA + suberic acid | peroxisome | - | LOC100761464 | -
transport of suberic acid into cytosol (diffusion) | suberic acid [peroxisome] <=> suberic acid [cytosol] | several | - | - | -
activation of suberic acid for formation of suberyl carnitine | atp c10h12n5o13p3 + CoA + suberic acid => amp c10h12n5o7p + diphosphate + suberyl-coa; octadioyl-coa | cytosol | - | - | -
production of suberylcarnitine | suberyl-coa; octadioyl-coa + l-carnitine <=> CoA + suberyl carnitine; octanedioyl carnitine | cytosol | - | Cpt1c or Cpt1a or Cpt1b | -
transport of suberyl carnitine into cytosol | suberyl carnitine; octanedioyl carnitine [peroxisome] <=> suberyl carnitine; octanedioyl carnitine [cytosol] | several | - | Slc25a20 | -
transport of phytanoylcoa from cytosol to peroxisomes. | atp c10h12n5o13p3 [cytosol] + h2o [cytosol] + phytanoyl-coa(4-) [cytosol] => H+ [cytosol] + phosphate [cytosol] + adp c10h12n5o10p2 [cytosol] + phytanoyl-coa(4-) [peroxisome] | several | - | Abcd3 | -
production of sebacoyl carnitine | l-carnitine + sebacoyl coenzyme a <=> CoA + sebacoyl carnitine; decanedioyl carnitin | peroxisome | - | Crot | -
transport of sebacoyl carnitine into cytosol | sebacoyl carnitine; decanedioyl carnitin [peroxisome] <=> sebacoyl carnitine; decanedioyl carnitin [cytosol] | several | - | Slc25a20 | -
production of sebacoylcarnitine | l-carnitine + sebacoyl coenzyme a <=> CoA + sebacoyl carnitine; decanedioyl carnitin | cytosol | - | Cpt1c or Cpt1a or Cpt1b | -
thioesterification of sebacoylcoa for release into cytosol | h2o + sebacoyl coenzyme a => H+ + CoA + sebacicacid | peroxisome | - | LOC100761464 | -
transport of sebacic acid into cytosol (diffusion) | sebacicacid [peroxisome] <=> sebacicacid [cytosol] | several | - | - | -
activation of sebacic acidd | atp c10h12n5o13p3 + CoA + sebacicacid => amp c10h12n5o7p + diphosphate + sebacoyl coenzyme a | cytosol | - | - | -
production of suberyl carnitine | l-carnitine + suberyl-coa; octadioyl-coa <=> CoA + suberyl carnitine; octanedioyl carnitine | peroxisome | - | Crot | -
production of succinyl carnitine | l-carnitine + succinyl-coa <=> CoA + succinyl carnitine | peroxisome | - | Crot | -
transport of succinyl carnitine into cytosol | succinyl carnitine [peroxisome] <=> succinyl carnitine [cytosol] | several | - | Slc25a20 | -
thioesterification of succinyl coa for release into cytosol | h2o + succinyl-coa => H+ + CoA + succinate | peroxisome | 3.1.2.3 | LOC100773433 or LOC100761464 | -
Boundary reactions, cytosol, leaves the system: beta-tocopherol; 2-keto-3-deoxy-d-glycero-d-galactononic acid; phytosphingosine-1-phosphate; indole-5,6-quinone; dna 5-methylcytosine.
Boundary reactions, endoplasmic reticulum, leaves the system: deacylated-(phosphoethanolaminyl-dimannosyl),(phosphoethanolaminyl)-mannosyl-glucosaminyl-acylphosphatidylinositol; deacylated-glycophosphatidylinositol (gpi)-anchored protein; ethanolamine phosphate c2h7no4p; ({[(mannosyl),(phosphoethanolaminyl)]-dimannosyl},{phosphoethanolaminyl})-mannosyl-glucosaminyl-acylphosphatidylinositol-protein (m4b).
Boundary reactions, Golgi apparatus, leaves the system: (gal)1 (glcnac)1 (man)1 (ser/thr)1; (gal)2 (glcnac)2 (man)1 (ser/thr)1.
Boundary reactions, endoplasmic reticulum, both ways: protein-linked serine or threonine residue (o-glycosylation site).
Boundary reactions, extracellular space, both ways: 3-hydroxy tetradecenoyl-7-carnitine; 3-Hydroxysuberic acid; (gal)1 (galnac)1 (glcnac)1 (ser/thr)1.
Boundary reactions, nucleus, leaves the system: ganglioside gm1.
Boundary reactions, lysosome, leaves the system: gd3.
Boundary reactions, mitochondrion, leaves the system: cob ii alamin c62h88con13o14p.